One subsystem of LPlantarum (Anna-cell/mimeco), a genome-scale metabolic model of an organism or community that the file does not name: 56 reactions and 2 genes.

- H2O + NADP + 2,5-Dioxopentanoate ⇌ 2 H+ + NADPH + 2-Oxoglutarate in the cytosol. 2,5-dioxopentanoate:NADP+ 5-oxidoreductase (EC 1.2.1.3, 1.1.1.70), encoded by WP_003642338.1 or WP_022638376.1.
- H2O + NAD + Acetaldehyde → 2 H+ + NADH + Acetate in the cytosol. Acetaldehyde:NAD+ oxidoreductase (EC 1.2.1.3, 1.1.1.70), encoded by WP_003642338.1 or WP_022638376.1.
- 2 H+ + NADH + beta-Alanine ⇌ H2O + NAD + 3-Aminopropanal in the cytosol. 3-aminopropanal:NAD+ oxidoreductase (EC 1.2.1.3, 1.1.1.70), encoded by WP_003642338.1 or WP_022638376.1.
- ATP + CoA + Butyrate → PPi + H+ + AMP + Butyryl-CoA in the cytosol. Butanoate:CoA ligase (AMP-forming) (EC 6.2.1.3), no gene assigned.
- ATP + CoA + Palmitate → PPi + H+ + AMP + Palmitoyl-CoA in the cytosol. Palmitate:CoA ligase (AMP-forming) (EC 6.2.1.3), no gene assigned.
- H2O + NAD + D-Glyceraldehyde → 2 H+ + NADH + Glycerate in the cytosol. D-Glyceraldehyde:NAD+ oxidoreductase (EC 1.2.1.3, 1.1.1.70), encoded by WP_022638376.1.
- H2O + NADP + 4-Aminobutanal → 2 H+ + NADPH + GABA in the cytosol. 4-Aminobutyraldehyde:NAD+ oxidoreductase (EC 1.2.1.3, 1.1.1.70), encoded by WP_022638376.1.
- H2O + NAD + 4-Aminobutanal → 2 H+ + NADH + GABA in the cytosol. 4-aminobutanal:NAD+ 1-oxidoreductase (EC 1.2.1.3, 1.1.1.70), encoded by WP_003642338.1 or WP_022638376.1.
- H2O + NAD + Indoleacetaldehyde ⇌ 2 H+ + NADH + Indoleacetate in the cytosol. Indole-3-acetaldehyde:NAD+ oxidoreductase (EC 1.2.1.3, 1.1.1.70), encoded by WP_022638376.1.
- H2O + NAD + 2-Propyn-1-al ⇌ 2 H+ + NADH + Propynoate in the cytosol. 2-Propyn-1-al:NAD+ oxidoreductase (EC 1.2.1.3, 1.1.1.70), encoded by WP_022638376.1.
- 2 H2O + NAD + Glucurone → 3 H+ + NADH + D-Glucarate in the cytosol. D-Glucuronolactone:NAD+ oxidoreductase (EC 1.2.1.3, 1.1.1.70), encoded by WP_022638376.1.
- H2O + NAD + 4-Trimethylammoniobutanal ⇌ 2 H+ + NADH + gamma-butyrobetaine in the cytosol. 4-Trimethylammoniobutanal:NAD+ 1-oxidoreductase (EC 1.2.1.3, 1.1.1.70), encoded by WP_003642338.1 or WP_022638376.1.
- H2O + NAD + Protocatechuatealdehyde ⇌ 2 H+ + NADH + Homoprotocatechuate in the cytosol. 3,4-Dihydroxyphenylacetaldehyde:NAD+ oxidoreductase (EC 1.2.1.3, 1.1.1.70), encoded by WP_022638376.1.
- H2O + NAD + 3-Oxo-2-methylpropanoate ⇌ 2 H+ + NADH + Methylmalonate in the cytosol. (S)-Methylmalonate semialdehyde:NAD+ oxidoreductase (EC 1.2.1.3, 1.1.1.70), encoded by WP_022638376.1.
- H2O + NAD + Imidazole acetaldehyde ⇌ 2 H+ + NADH + 4-Imidazoleacetate in the cytosol. Imidazole acetaldehyde:NAD+ oxidoreductase (EC 1.2.1.3, 1.1.1.70), encoded by WP_022638376.1.
- H2O + NAD + 3alpha,7alpha-Dihydroxy-5beta-cholestan-26-al ⇌ 2 H+ + NADH + 3alpha,7alpha-Dihydroxy-5beta-cholestanate in the cytosol. 3alpha,7alpha-Dihydroxy-5beta-cholestan-26-al:NAD+ oxidoreductase (EC 1.2.1.3, 1.1.1.70), encoded by WP_022638376.1.
- H2O + NAD + 3,4-Dihydroxymandelaldehyde ⇌ 2 H+ + NADH + Dihydroxymandelic acid in the cytosol. 3,4-Dihydroxymandelaldehyde:NAD+ oxidoreductase (EC 1.2.1.3, 1.1.1.70), encoded by WP_003642338.1 or WP_022638376.1.
- H2O + NAD + 3-Methoxy-4-hydroxyphenylglycolaldehyde ⇌ 2 H+ + NADH + Vanillylmandelic acid in the cytosol. 3-Methoxy-4-hydroxyphenylglycolaldehyde:NAD+ oxidoreductase (EC 1.2.1.3, 1.1.1.70), encoded by WP_003642338.1 or WP_022638376.1.
- H2O + NAD + 5-Hydroxyindoleacetaldehyde ⇌ 2 H+ + NADH + 5-Hydroxyindoleacetate in the cytosol. 5-Hydroxyindoleacetaldehyde:NAD+ oxidoreductase (EC 1.2.1.3, 1.1.1.70), encoded by WP_022638376.1.
- H2O + NAD + N4-Acetylaminobutanal ⇌ 2 H+ + NADH + 4-Acetamidobutanoate in the cytosol. N4-Acetylaminobutanal:NAD+ oxidoreductase (EC 1.2.1.3, 1.1.1.70), encoded by WP_022638376.1.
- H2O + NAD + 2-Chloroethanal ⇌ 2 H+ + NADH + Chloroacetic acid in the cytosol. Chloroacetaldehyde:NAD+ oxidoreductase (EC 1.2.1.3, 1.1.1.70), encoded by WP_022638376.1.
- H2O + NAD + Perillaldehyde ⇌ 2 H+ + NADH + Perillic acid in the cytosol. Aldehyde:NAD+ oxidoreductase (EC 1.2.1.3, 1.1.1.70), encoded by WP_022638376.1.
- ATP + CoA + fa1 → PPi + AMP + fa1coa in the cytosol. FACOAL140(ISO) (EC 6.2.1.3), no gene assigned.
- ATP + CoA + fa4 → PPi + AMP + fa4coa in the cytosol. FACOAL150(anteiso) (EC 6.2.1.3), no gene assigned.
- ATP + CoA + fa3 → PPi + AMP + fa3coa in the cytosol. FACOAL150(ISO) (EC 6.2.1.3), no gene assigned.
- ATP + CoA + fa6 → PPi + AMP + fa6coa in the cytosol. FACOAL160(ISO) (EC 6.2.1.3), no gene assigned.
- ATP + CoA + fa12 → PPi + AMP + fa12coa in the cytosol. FACOAL170(anteiso) (EC 6.2.1.3), no gene assigned.
- ATP + CoA + fa11 → PPi + AMP + fa11coa in the cytosol. FACOAL170(ISO) (EC 6.2.1.3), no gene assigned.
- ATP + CoA + Myristic acid → PPi + H+ + AMP + Myristoyl-CoA in the cytosol. acyl-coenzyme A ligase (EC 6.2.1.3), no gene assigned.
- ATP [cytosol] + CoA [cytosol] + H+ [extracellular space] + Decanoate [extracellular space] → PPi [cytosol] + 2 H+ [cytosol] + AMP [cytosol] + Decanoyl-CoA [cytosol]. fatty-acid-CoA ligase (decanoate transport via vectoral Co-A coupling) (EC 6.2.1.3), no gene assigned.
- ATP [cytosol] + CoA [cytosol] + H+ [extracellular space] + ddca [extracellular space] → PPi [cytosol] + 2 H+ [cytosol] + AMP [cytosol] + Lauroyl-CoA [cytosol]. fatty-acid-CoA ligase (dodecanoate transport via vectoral Co-A coupling) (EC 6.2.1.3), no gene assigned.
- ATP [cytosol] + CoA [cytosol] + H+ [extracellular space] + Myristic acid [extracellular space] → PPi [cytosol] + 2 H+ [cytosol] + AMP [cytosol] + Myristoyl-CoA [cytosol]. fatty-acid-CoA ligase (tetradecanoate transport via vectoral Co-A coupling) (EC 6.2.1.3), no gene assigned.
- ATP [cytosol] + CoA [cytosol] + H+ [extracellular space] + tetradecenoate [extracellular space] → PPi [cytosol] + H+ [cytosol] + AMP [cytosol] + Tetradecenoyl-CoA [cytosol]. fatty-acid-CoA ligase (tetradecenoate transport via vectoral Co-A coupling) (EC 6.2.1.3), no gene assigned.
- ATP [cytosol] + CoA [cytosol] + H+ [extracellular space] + Palmitate [extracellular space] → PPi [cytosol] + 2 H+ [cytosol] + AMP [cytosol] + Palmitoyl-CoA [cytosol]. fatty-acid-CoA ligase (hexadecanoate transport via vectoral Co-A coupling) (EC 6.2.1.3), no gene assigned.
- ATP [cytosol] + CoA [cytosol] + H+ [extracellular space] + hexadecenoate [extracellular space] → PPi [cytosol] + H+ [cytosol] + AMP [cytosol] + Hexadecenoyl-CoA [cytosol]. fatty-acid-CoA ligase (hexadecenoate transport via vectoral Co-A coupling) (EC 6.2.1.3), no gene assigned.
- ATP [cytosol] + CoA [cytosol] + H+ [extracellular space] + ocdca [extracellular space] → PPi [cytosol] + 2 H+ [cytosol] + AMP [cytosol] + strcoa [cytosol]. fatty-acid-CoA ligase (octadecanoate transport via vectoral Co-A coupling) (EC 6.2.1.3), no gene assigned.
- ATP [cytosol] + CoA [cytosol] + H+ [extracellular space] + octadecenoate [extracellular space] → PPi [cytosol] + H+ [cytosol] + AMP [cytosol] + Octadecenoyl-CoA [cytosol]. fatty-acid-CoA ligase (octadecenoate transport via vectoral Co-A coupling) (EC 6.2.1.3), no gene assigned.
- ATP [cytosol] + CoA [cytosol] + H+ [extracellular space] + Hexanoate [extracellular space] → PPi [cytosol] + 2 H+ [cytosol] + AMP [cytosol] + Hexanoyl-CoA [cytosol]. fatty-acid-CoA ligase (hexanoate transport via vectoral Co-A coupling) (EC 6.2.1.3), no gene assigned.
- ATP [cytosol] + CoA [cytosol] + H+ [extracellular space] + octanoate [extracellular space] → PPi [cytosol] + 2 H+ [cytosol] + AMP [cytosol] + Octanoyl-CoA [cytosol]. fatty-acid-CoA ligase (octanoate transport via vectoral Co-A coupling) (EC 6.2.1.3), no gene assigned.
- ATP + CoA + octadecynoate → PPi + AMP + Octadecynoyl-CoA in the cytosol. fatty-acid--CoA ligase (octadecynoate) (EC 6.2.1.3), no gene assigned.
- ATP + CoA + ocdca → PPi + H+ + AMP + strcoa in the cytosol. acyl-coenzyme A ligase (EC 6.2.1.3), no gene assigned.
- ATP + CoA + ddca → PPi + H+ + AMP + Lauroyl-CoA in the cytosol. acyl-coenzyme A ligase (EC 6.2.1.3), no gene assigned.
- ATP + CoA + Decanoate → PPi + H+ + AMP + Decanoyl-CoA in the cytosol. fatty-acid--CoA ligase (decanoate), peroxisomal (EC 6.2.1.3), no gene assigned.
- H2O + NAD + octanal ⇌ 2 H+ + NADH + octanoate in the cytosol. 1-octanal dehydrogenase (NAD+) (EC 1.2.1.3, 1.1.1.70), encoded by WP_022638376.1.
- ATP + CoA + octanoate → PPi + H+ + AMP + Octanoyl-CoA in the cytosol. octanoyl-CoA ligase (EC 6.2.1.3), no gene assigned.
- H2O + NAD + 1-Octanal ⇌ 2 H+ + NADH + octanoate in the cytosol. fatty aldehyde dehydrogenase (EC 1.2.1.3, 1.1.1.70), encoded by WP_022638376.1.
- ATP + CoA + Fatty acid (Iso-C16:1) ⇌ PPi + H+ + AMP + Iso-C16:1 CoA in the cytosol. fatty-acid--CoA ligase (Iso-C16:1) (EC 6.2.1.3), no gene assigned.
- ATP + CoA + Fatty acid (Anteiso-C17:1) ⇌ PPi + H+ + AMP + Anteiso-C17:1 CoA in the cytosol. fatty-acid--CoA ligase (anteiso-C17:1) (EC 6.2.1.3), no gene assigned.
- ATP + CoA + Fatty acid (Iso-C17:1) ⇌ PPi + H+ + AMP + Iso-C17:1 CoA in the cytosol. fatty-acid--CoA ligase (Iso-C17:1) (EC 6.2.1.3), no gene assigned.
- ATP + CoA + fa1 → PPi + AMP + Iso-C14:0 CoA in the cytosol. fatty-acid--CoA ligase (Iso-C14:0) (EC 6.2.1.3), no gene assigned.
- ATP + CoA + fa4 → PPi + AMP + Anteiso-C15:0 CoA in the cytosol. fatty-acid--CoA ligase (anteiso-C15:0) (EC 6.2.1.3), no gene assigned.
- ATP + CoA + fa3 → PPi + AMP + Iso-C15:0 CoA in the cytosol. fatty-acid--CoA ligase (Iso-C15:0) (EC 6.2.1.3), no gene assigned.
- ATP + CoA + fa6 → PPi + AMP + Iso-C16:0 CoA in the cytosol. fatty-acid--CoA ligase (Iso-C16:0) (EC 6.2.1.3), no gene assigned.
- ATP + CoA + fa11 → PPi + AMP + Iso-C17:0 CoA in the cytosol. fatty-acid--CoA ligase (Iso-C17:0) (EC 6.2.1.3), no gene assigned.
- ATP + CoA + Oleate → PPi + H+ + AMP + cis-octadec-9-enoyl-coa in the cytosol. acyl coa transferase (c18:1(c9)) (EC 6.2.1.3), no gene assigned.
- H2O + NAD + 3-Butyn-1-al ⇌ 2 H+ + NADH + 3-Butynoate in the cytosol. 3-Butyn-1-al:NAD+ oxidoreductase (EC 1.2.1.3, 1.1.1.70), encoded by WP_022638376.1.

Genes: WP_003642338.1, WP_022638376.1

Subsystem: fatty acid alpha-oxidation II